Path2Models BMID000000141423: Toluene degradation
Organism: Vibrio cholerae IEC224
1 reaction and 1 gene.
The model assigns no subsystems; reactions are grouped by the KEGG pathway of their KEGG reaction, so a group may be only a fragment of its pathway. Arrows are two-way because the pipeline did not curate directions.

1. Toluene,NADPH:oxogen oxidoreductase (3-hydroxylating), EC 1.14.13.-
   H2O + 3-phenylphenol + NADP(+) <-> H(+) + dioxygen + NADPH + toluene  (intracellular)
   Genes: O3Y_08910